One subsystem of Mergem of CHO translated to metanetx (mergem v1.1.0) (natJimenez/eukaryo_methods), a genome-scale metabolic model of an organism or community that the file does not name: 8 reactions and 1 gene.

reaction | equation | compartment | EC | gene rule | PMID
6-phytase | phytate + H2O => D-myo-inositol (1,2,3,4,5)-pentakisphosphate + phosphate | cytosol | - | gp_EGW__ZERO____ONE____ONE____NINE____ZERO______FOUR____SIX______ONE__ | -
myo-inositol-pentakisphosphate phosphohydrolase | D-myo-inositol (1,2,3,4,5)-pentakisphosphate + H2O => D-myo-inositol (1,2,3,4) tetrakisphosphate + phosphate | cytosol | - | gp_EGW__ZERO____ONE____ONE____NINE____ZERO______FOUR____SIX______ONE__ | -
myo-inositol-(1,2,3,4) tetrakisphosphate phosphohydrolase | D-myo-inositol (1,2,3,4) tetrakisphosphate + H2O => D-myo-inositol (2,3,4) trisphosphate + phosphate | cytosol | - | gp_EGW__ZERO____ONE____ONE____NINE____ZERO______FOUR____SIX______ONE__ | -
myo-inositol-(2,3,4) triphosphate phosphohydrolase | D-myo-inositol (2,3,4) trisphosphate + H2O => D-myo-inositol (2,4) bisphosphate + phosphate | cytosol | - | gp_EGW__ZERO____ONE____ONE____NINE____ZERO______FOUR____SIX______ONE__ | -
myo-inositol-(2,4) biphosphate phosphohydrolase | D-myo-inositol (2,4) bisphosphate + H2O => 1D-myo-inositol 2-monophosphate + phosphate | cytosol | - | gp_EGW__ZERO____ONE____ONE____NINE____ZERO______FOUR____SIX______ONE__ | -
myo-inositol-tetrakisphosphate phosphohydrolase | D-myo-inositol (1,2,3,4) tetrakisphosphate + H2O => D-myo-inositol (1,2,3) trisphosphate + phosphate | cytosol | - | gp_EGW__ZERO____ONE____ONE____NINE____ZERO______FOUR____SIX______ONE__ | -
myo-inositol-triphosphate phosphohydrolase | D-myo-inositol (1,2,3) trisphosphate + H2O => D-myo-inositol (1,2) bisphosphate + phosphate | cytosol | - | gp_EGW__ZERO____ONE____ONE____NINE____ZERO______FOUR____SIX______ONE__ | -
myo-inositol-biphosphate phosphohydrolase | D-myo-inositol (1,2) bisphosphate + H2O => 1D-myo-inositol 2-monophosphate + phosphate | cytosol | - | gp_EGW__ZERO____ONE____ONE____NINE____ZERO______FOUR____SIX______ONE__ | -

Subsystem: phytate degradation II